One subsystem of Path2Models BMID000000140787, a genome-scale metabolic model of Dyadobacter fermentans (strain ATCC 700827 / DSM 18053 / NS114): 6 reactions and 1 gene.
The model assigns no subsystems; reactions are grouped by the KEGG pathway of their KEGG reaction, so a group may be only a fragment of its pathway. Arrows are two-way because the pipeline did not curate directions.

reaction | equation | compartment | EC | gene rule | PMID
4,5:9,10-diseco-3-hydroxy-5,9,17-trioxoandrosta-1(10),2-diene-4-oate hydrolase ( (2Z,4Z)-2-hydroxyhexa-2,4-dienoate-forming) | H2O + 3-Hydroxy-5,9,17-trioxo-4,5:9,10-disecoandrosta-1(10),2-dien-4-oate ⇌ H(+) + 2-Hydroxy-cis-hex-2,4-dienoate + 9,17-dioxo-1,2,3,4,10,19-hexanorandrostan-5-oate | intracellular | 3.7.1.17 | - | -
3,4-Dihydroxy-9,10-secoandrosta-1,3,5(10)-triene-9,17-dione:oxygen 4,5-oxidoreductase (decyclizing) | H(+) + 3-Hydroxy-5,9,17-trioxo-4,5:9,10-disecoandrosta-1(10),2-dien-4-oate ⇌ 3,4-dihydroxy-9,10-secoandrosta-1,3,5(10)-triene-9,17-dione + dioxygen | intracellular | 1.13.11.25 | - | -
3-hydroxy-9,10-secoandrosta-1,3,5(10)-triene-9,17-dione,FMNH2:oxygen oxidoreductase | H(+) + H2O + 3,4-dihydroxy-9,10-secoandrosta-1,3,5(10)-triene-9,17-dione + flavin mononucleotide ⇌ FMNH2 + dioxygen + 3-hydroxy-9,10-secoandrosta-1,3,5(10)-triene-9,17-dione | intracellular | 1.14.14.12 | - | -
R09885 | 3-hydroxy-9,10-secoandrosta-1,3,5(10)-triene-9,17-dione ⇌ 9alpha-hydroxyandrosta-1,4-diene-3,17-dione | intracellular | - | - | -
androsta-1,4-diene-3,17-dione,NADH:oxygen oxidoreductase (9alpha-hydroxylating) | H2O + 9alpha-hydroxyandrosta-1,4-diene-3,17-dione + NAD(+) ⇌ H(+) + NADH(2-) + androsta-1,4-diene-3,17-dione + dioxygen | intracellular | 1.14.13.142 | MetaCyc_GI24_4922_MONOMER | -
androstenedione:acceptor Delta1-oxidoreductase | androstenedione + an oxidized electron acceptor ⇌ AH2 + androsta-1,4-diene-3,17-dione | intracellular | 1.3.99.4 | - | -

Subsystem: Steroid degradation